Cardiolipin Biosynthesis CL(i-12:0/17:0/18:2(9Z,11Z)/24:0) (SMP0224664)

Organism: Homo sapiens
Category: Metabolite Pathway / Metabolic

Summary
Cardiolipin (CL) is an important component of the inner mitochondrial membrane where it constitutes about 20% of the total lipid composition. It is essential for the optimal function of numerous enzymes that are involved in mitochondrial energy metabolism (Wikipedia). Cardiolipin biosynthesis occurs mainly in the mitochondria, but there also exists an alternative synthesis route for CDP-diacylglycerol that takes place in the endoplasmic reticulum. This second route may supplement this pathway. All membrane-localized enzymes are coloured dark green in the image. First, dihydroxyacetone phosphate (or glycerone phosphate) from glycolysis is used by the cytosolic enzyme glycerol-3-phosphate dehydrogenase [NAD(+)] to synthesize sn-glycerol 3-phosphate. Second, the mitochondrial outer membrane enzyme glycerol-3-phosphate acyltransferase esterifies an acyl-group to the sn-1 position of sn-glycerol 3-phosphate to form 1-acyl-sn-glycerol 3-phosphate (lysophosphatidic acid or LPA). Third, the enzyme 1-acyl-sn-glycerol-3-phosphate acyltransferase converts LPA into phosphatidic acid (PA or 1,2-diacyl-sn-glycerol 3-phosphate) by esterifying an acyl-group to the sn-2 position of the glycerol backbone. PA is then transferred to the inner mitochondrial membrane to continue cardiolipin synthesis. Fourth, magnesium-dependent phosphatidate cytidylyltransferase catalyzes the conversion of PA into CDP-diacylglycerol. Fifth, CDP-diacylglycerol--glycerol-3-phosphate 3-phosphatidyltransferase synthesizes phosphatidylglycerophosphate (PGP). Sixth, phosphatidylglycerophosphatase and protein-tyrosine phosphatase dephosphorylates PGP to form phosphatidylglycerol (PG). Last, cardiolipin synthase catalyzes the synthesis of cardiolipin by transferring a phosphatidyl group from a second CDP-diacylglycerol to PG. It requires a divalent metal cation cofactor.

References
PMID 16678169, PMID 21173190, PMID 22409430, PMID 18238778, PMID 24549054, PMID 7772607, PMID 14702039, PMID 17974005